Organism: Bos taurus
Category: Metabolic

Summary:
A triglyceride (TG, triacylglycerol, TAG, or triacylglyceride) is an ester derived from glycerol and three fatty acids. Triglycerides are the main constituents of body fat in humans and other animals, as well as vegetable fat. They are also present in the blood to enable the bidirectional transference of adipose fat and blood glucose from the liver, and are a major component of human skin oils (Wikipedia). De novo biosynthesis of triglycerides is also known as the phosphatidic acid pathway, and it is mainly associated with the liver and adipose tissue. All membrane-localized enzymes are coloured dark green in the image. First, dihydroxyacetone phosphate (or glycerone phosphate) from glycolysis is used by the cytosolic enzyme glycerol-3-phosphate dehydrogenase [NAD(+)] to synthesize sn-glycerol 3-phosphate. Second, the mitochondrial outer membrane enzyme glycerol-3-phosphate acyltransferase esterifies an acyl-group to the sn-1 position of sn-glycerol 3-phosphate to form 1-acyl-sn-glycerol 3-phosphate (lysophosphatidic acid or LPA). The next three steps are localized to the endoplasmic reticulum membrane. The enzyme 1-acyl-sn-glycerol-3-phosphate acyltransferase converts LPA into phosphatidic acid (1,2-diacyl-sn-glycerol 3-phosphate) by esterifying an acyl-group to the sn-2 position of the glycerol backbone. Next, magnesium-dependent phosphatidate phosphatase catalyzes the conversion of phosphatidic acid into diacylglycerol. Last, the enzyme diacylglycerol O-acyltransferase synthesizes triacylglycerol from diacylglycerol and a fatty acyl-CoA.

Proteins:
Glycerol-3-phosphate dehydrogenase [NAD(+)], cytoplasmic (GPD1, Q5EA88); Dihydroxyacetone phosphate acyltransferase (GNPAT, A4IF87); Lipin 1 (LPIN1, E1BPE8); Diacylglycerol O-acyltransferase 1 (DGAT1, Q8MK44); 1-acyl-sn-glycerol-3-phosphate acyltransferase alpha (AGPAT1, Q95JH2)

Metabolites:
Coenzyme A; DG(14:1(9Z)/18:2(9Z,12Z)/0:0); Dihydroxyacetone phosphate; Glycerol 3-phosphate; Hydrogen Ion; LPA(14:1(9Z)/0:0); Linoleoyl-CoA; Myristoleoyl-CoA; NAD; NADH; Osbondoyl-CoA; PA(14:1(9Z)/18:2(9Z,12Z)); Phosphate; TG(14:1(9Z)/18:2(9Z,12Z)/22:5(4Z,7Z,10Z,13Z,16Z)); Water

Reactions:
1. NADH + Dihydroxyacetone phosphate + Hydrogen Ion => NAD + Glycerol 3-phosphate; catalyst: Glycerol-3-phosphate dehydrogenase [NAD(+)], cytoplasmic (GPD1)
2. Myristoleoyl-CoA + Glycerol 3-phosphate => Coenzyme A + LPA(14:1(9Z)/0:0); catalyst: Dihydroxyacetone phosphate acyltransferase (GNPAT)
3. Transport: LPA(14:1(9Z)/0:0) [Mitochondrial Outer Membrane] => LPA(14:1(9Z)/0:0) [Endoplasmic Reticulum Membrane]
4. Linoleoyl-CoA + LPA(14:1(9Z)/0:0) => Coenzyme A + PA(14:1(9Z)/18:2(9Z,12Z)); catalyst: 1-acyl-sn-glycerol-3-phosphate acyltransferase alpha (AGPAT1)
5. Water + PA(14:1(9Z)/18:2(9Z,12Z)) => DG(14:1(9Z)/18:2(9Z,12Z)/0:0) + Phosphate; catalyst: Lipin 1 (LPIN1)
6. Osbondoyl-CoA + DG(14:1(9Z)/18:2(9Z,12Z)/0:0) => Coenzyme A + TG(14:1(9Z)/18:2(9Z,12Z)/22:5(4Z,7Z,10Z,13Z,16Z)); catalyst: Diacylglycerol O-acyltransferase 1 (DGAT1)

Linked pathways:
Glycolysis via Dihydroxyacetone phosphate

Pathway: De Novo Triacylglycerol Biosynthesis TG(14:1(9Z)/18:2(9Z,12Z)/22:5(4Z,7Z,10Z,13Z,16Z)) (SMP0073278, PW074294)